One subsystem of AGORA2 Escherichia albertii KF1, a genome-scale metabolic model of Escherichia albertii KF1, version 2.01: 28 reactions and 45 genes.

1. 2-Oxogluterate synthase, EC 1.2.4.2, 1.8.1.4, 2.3.1.61
   Carbon dioxide + Nicotinamide adenine dinucleotide - reduced + Succinyl-CoA -> 2-Oxoglutarate + Coenzyme A + Nicotinamide adenine dinucleotide  (cytosol)
   Genes: (g.214925.CDS.612 or g.214925.CDS.2503) or g.214925.CDS.2760 or (g.214925.CDS.769 or g.214925.CDS.2515)

2. alcohol dehydrogenase (glycerol), EC 1.1.1.1
   D-Glyceraldehyde + proton + Nicotinamide adenine dinucleotide - reduced <-> Glycerol + Nicotinamide adenine dinucleotide  (cytosol)
   Genes: g.214925.CDS.2860 or g.214925.CDS.2614 or g.214925.CDS.1032 or g.214925.CDS.302 or g.214925.CDS.112

3. Lactaldehyde Dehydrogenase, EC 1.2.1.22
   Water + (S)-lactaldehyde + Nicotinamide adenine dinucleotide -> 2 proton + L-lactate + Nicotinamide adenine dinucleotide - reduced  (cytosol)
   Genes: g.214925.CDS.2619

4. S lactate acetaldehyde lyase formate forming
   L-lactate -> Acetaldehyde + Formate  (cytosol)
   Genes: g.214925.CDS.1561

5. acetaldehyde dehydrogenase (acetylating), EC 1.2.1.10
   Acetaldehyde + Coenzyme A + Nicotinamide adenine dinucleotide <-> Acetyl-CoA + proton + Nicotinamide adenine dinucleotide - reduced  (cytosol)
   Genes: g.214925.CDS.112

6. Acetyl-CoA:carbon-dioxide ligase (ADP-forming), EC 6.4.1.2
   Acetyl-CoA + Carboxybiotin-carboxyl-carrier protein -> Holocarboxylase (biotin covalent bound to Lys residue of apoC) + Malonyl-CoA  (cytosol)
   Genes: g.214925.CDS.1213 and g.214925.CDS.3487

7. Pyruvate-flavodoxin oxidoreductase (EC 1.2.7.-), EC 1.2.7.1
   Acetyl-CoA + Carbon dioxide + Reduced ferredoxin <-> Coenzyme A + Oxidized ferredoxin + proton + Pyruvate  (cytosol)
   Genes: g.214925.CDS.822

8. D-Lactate Dehydrogenase, EC 1.1.1.28
   D-lactate + Nicotinamide adenine dinucleotide <-> proton + Nicotinamide adenine dinucleotide - reduced + Pyruvate  (cytosol)
   Genes: (g.214925.CDS.4511 or g.214925.CDS.359) or (g.214925.CDS.4511 or g.214925.CDS.359)

9. pyruvate formate lyase, EC 2.3.1.54
   Coenzyme A + Pyruvate -> Acetyl-CoA + Formate  (cytosol)
   Genes: (g.214925.CDS.314 or g.214925.CDS.3546 or g.214925.CDS.472 or g.214925.CDS.3418 or g.214925.CDS.2839) or (g.214925.CDS.2737 or g.214925.CDS.867 or g.214925.CDS.211)

10. phosphotransacetylase, EC 2.3.1.8
   Acetyl-CoA + hydrogenphosphate <-> Acetyl phosphate + Coenzyme A  (cytosol)
   Genes: g.214925.CDS.3006

11. acetate kinase, EC 2.7.2.1
   Acetate + ATP <-> Acetyl phosphate + ADP  (cytosol)
   Genes: (g.214925.CDS.3206 or g.214925.CDS.3626) or g.214925.CDS.3626

12. acylphosphatase (2), EC 3.6.1.7
   Acetyl phosphate + Water -> Acetate + proton + hydrogenphosphate  (cytosol)
   Genes: g.214925.CDS.696

13. Pyrophosphate:acetate phosphotransferase
   Acetate + Diphosphate -> Acetyl phosphate + hydrogenphosphate  (cytosol)
   Genes: g.214925.CDS.1776

14. Formate-hydrogen lyase, EC 1.2.1.2, 1.12.1.2
   Formate + proton -> Carbon dioxide + Hydrogen  (cytosol)

15. pyruvate oxidase, EC 1.2.2.2
   Water + Pyruvate + Ubiquinone-8 -> Acetate + Carbon dioxide + Ubiquinol-8  (cytosol)
   Genes: g.214925.CDS.689

16. L-Lactate dehydrogenase, irreversible
   2 Ferricytochrome c + L-lactate -> 2 Ferrocytochrome C + 2 proton + Pyruvate  (cytosol)
   Genes: g.214925.CDS.1990

17. L-Lactate dehydrogenase (ubiquinone), EC 1.1.2.3
   L-lactate + Ubiquinone-8 -> Pyruvate + Ubiquinol-8  (cytosol)
   Genes: g.214925.CDS.1990

18. L-Lactate dehydrogenase (menaquinone), EC 1.1.2.3
   L-lactate + Menaquinone 8 -> Menaquinol 8 + Pyruvate  (cytosol)
   Genes: g.214925.CDS.1990

19. Lactaldehyde reductase (glycolaldehyde)
   glycolaldehyde + proton + Nicotinamide adenine dinucleotide - reduced <-> 1,2-Ethanediol + Nicotinamide adenine dinucleotide  (cytosol)
   Genes: g.214925.CDS.3637

20. Malic Enzyme (NADP), EC 1.1.1.40
   L-malate + Nicotinamide adenine dinucleotide phosphate -> Carbon dioxide + Nicotinamide adenine dinucleotide phosphate - reduced + Pyruvate  (cytosol)
   Genes: g.214925.CDS.3730

21. Dihydroxyacetone phosphotransferase, EC 2.7.1.121
   glycerone + Phosphoenolpyruvate -> Dihydroxyacetone phosphate + Pyruvate  (cytosol)
   Genes: (g.214925.CDS.655 or g.214925.CDS.1661) or (g.214925.CDS.1661 or g.214925.CDS.655) or (g.214925.CDS.655 or g.214925.CDS.1661) or (g.214925.CDS.1116 or g.214925.CDS.430) or (g.214925.CDS.655 or g.214925.CDS.1661) or (g.214925.CDS.453 or g.214925.CDS.1825)

22. Methylglyoxal Synthase, EC 4.2.3.3
   Dihydroxyacetone phosphate -> methylglyoxal + hydrogenphosphate  (cytosol)
   Genes: g.214925.CDS.191

23. Lactoylglutathione Lyase, EC 4.4.1.5
   Reduced glutathione + methylglyoxal -> (R)-S-lactoylglutathionate(1-)  (cytosol)
   Genes: g.214925.CDS.4564

24. Hydroxyacylglutathione Hydrolase, EC 3.1.2.6
   Water + (R)-S-lactoylglutathionate(1-) -> Reduced glutathione + proton + D-lactate  (cytosol)
   Genes: g.214925.CDS.1652

25. D-Lactate dehydrogenase irreversible, EC 1.1.2.4, 1.1.2.5
   2 Ferricytochrome c + D-lactate -> 2 Ferrocytochrome C + 2 proton + Pyruvate  (cytosol)
   Genes: g.214925.CDS.359 or g.214925.CDS.4511

26. D-lactate dehydrogenase, EC 1.1.2.4
   D-lactate + Ubiquinone-8 -> Pyruvate + Ubiquinol-8  (cytosol)
   Genes: g.214925.CDS.4511 or g.214925.CDS.359

27. phosphoenolpyruvate carboxylase, EC 4.1.1.31
   Carbon dioxide + Water + Phosphoenolpyruvate -> proton + Oxaloacetate + hydrogenphosphate  (cytosol)
   Genes: g.214925.CDS.2248

28. Pyrophosphate:oxaloacetate carboxy-lyase (transphosphorylating)
   Oxaloacetate + Diphosphate -> Carbon dioxide + Phosphoenolpyruvate + hydrogenphosphate  (cytosol)
   Genes: g.214925.CDS.3284

Subsystem: Pyruvate metabolism